Cardiolipin Biosynthesis CL(i-14:0/17:0/i-18:0/22:0) (SMP0317591)

Organism: Mus musculus
Category: Metabolite Pathway / Metabolic

Description:
Cardiolipin (CL) is an important component of the inner mitochondrial membrane where it constitutes about 20% of the total lipid composition. It is essential for the optimal function of numerous enzymes that are involved in mitochondrial energy metabolism (Wikipedia). Cardiolipin biosynthesis occurs mainly in the mitochondria, but there also exists an alternative synthesis route for CDP-diacylglycerol that takes place in the endoplasmic reticulum. This second route may supplement this pathway. All membrane-localized enzymes are coloured dark green in the image. First, dihydroxyacetone phosphate (or glycerone phosphate) from glycolysis is used by the cytosolic enzyme glycerol-3-phosphate dehydrogenase [NAD(+)] to synthesize sn-glycerol 3-phosphate. Second, the mitochondrial outer membrane enzyme glycerol-3-phosphate acyltransferase esterifies an acyl-group to the sn-1 position of sn-glycerol 3-phosphate to form 1-acyl-sn-glycerol 3-phosphate (lysophosphatidic acid or LPA). Third, the enzyme 1-acyl-sn-glycerol-3-phosphate acyltransferase converts LPA into phosphatidic acid (PA or 1,2-diacyl-sn-glycerol 3-phosphate) by esterifying an acyl-group to the sn-2 position of the glycerol backbone. PA is then transferred to the inner mitochondrial membrane to continue cardiolipin synthesis. Fourth, magnesium-dependent phosphatidate cytidylyltransferase catalyzes the conversion of PA into CDP-diacylglycerol. Fifth, CDP-diacylglycerol--glycerol-3-phosphate 3-phosphatidyltransferase synthesizes phosphatidylglycerophosphate (PGP). Sixth, phosphatidylglycerophosphatase and protein-tyrosine phosphatase dephosphorylates PGP to form phosphatidylglycerol (PG). Last, cardiolipin synthase catalyzes the synthesis of cardiolipin by transferring a phosphatidyl group from a second CDP-diacylglycerol to PG. It requires a divalent metal cation cofactor.

References:
PMID 3027100, PMID 3755721, PMID 3015943, PMID 1721057, PMID 16682971, PMID 16141072